# Phospholipid Biosynthesis CL(14:0/15:0/14:0/15:0) (SMP0595667)

Organism: Vibrio cholerae
Category: Metabolite Pathway / Metabolic
Propagated by homology from SMP0001810

## Summary
Phospholipids are membrane components in E. coli. The major phospholipids of E. coli are phosphatidylethanolamine, phosphatidylglycerol, and cardiolipin. All phospholipids contain sn-glycerol-3-phosphate esterified with fatty acids at the sn-1 and sn-2 positions. The reaction starts from a glycerone phosphate (dihydroxyacetone phosphate) produced in glycolysis. The glycerone phosphate is transformed into an sn-glycerol 3-phosphate (glycerol 3 phosphate) by NADPH-driven glycerol-3-phosphate dehydrogenase. sn-Glycerol 3-phosphate is transformed to a 1-acyl-sn-glycerol 3-phosphate (lysophosphatidic acid). This can be achieved by an sn-glycerol-3-phosphate acyltransferase that interacts either with a long-chain acyl-CoA or with an acyl-[acp]. The 1-acyl-sn-glycerol 3-phosphate is transformed into a 1,2-diacyl-sn-glycerol 3-phosphate (phosphatidic acid) through a 1-acylglycerol-3-phosphate O-acyltransferase. This compound is then converted into a CPD-diacylglycerol through a CTP phosphatidate cytididyltransferase. CPD-diacylglycerol can be transformed either into an L-1-phosphatidylserine or an L-1-phosphatidylglycerol-phosphate through a phosphatidylserine synthase or a phosphatidylglycerophosphate synthase, respectively. The L-1-phosphatidylserine transforms into L-1-phosphatidylethanolamine through a phosphatidylserine decarboxylase. On the other hand, L-1-phosphatidylglycerol-phosphate gets transformed into an L-1-phosphatidyl-glycerol through a phosphatidylglycerophosphatase. These 2 products combine to produce a cardiolipin and an ethanolamine. The L-1 phosphatidyl-glycerol can also interact with cardiolipin synthase resulting in a glycerol and a cardiolipin.

## Proteins
Glycerol-3-phosphate dehydrogenase [NAD(P)+]; Glycerol-3-phosphate acyltransferase; 1-acyl-sn-glycerol-3-phosphate acyltransferase; Phosphatidate cytidylyltransferase; CDP-diacylglycerol--serine O-phosphatidyltransferase; Phosphatidylserine decarboxylase proenzyme; CDP-diacylglycerol--glycerol-3-phosphate 3-phosphatidyltransferase; Phosphatidylglycerophosphatase A; Cardiolipin synthase A; Pyruvate dehydrogenase

## Genes in the diagram
gpsA, plsB, F0H40_11970, FXE67_12295, pssA, psd, pgsA, FXE67_08510, pgpA, KIN13_23170, cls

## Metabolites
acyl-[acp] ; a holo-[acyl-carrier protein]; Carbon dioxide; CDP-DG(14:0/15:0); CL(14:0/15:0/14:0/15:0); Coenzyme A; Cytidine monophosphate; Cytidine triphosphate; Dihydroxyacetone phosphate; diphosphate; Ethanolamine; Glycerol; Glycerol 3-phosphate; Hydrogen Ion; L-Serine; LysoPA(14:0/0:0); NADP; NADPH; PA(14:0/15:0); PE(14:0/15:0); Pentadecanoyl-CoA; PG(14:0/15:0); PGP(14:0/15:0); Phosphate; Protein; PS(14:0/15:0); Pyrophosphate; Tetradecanoyl-CoA ; Water

## Reactions among these elements
1. acyl-[acp]  + Glycerol 3-phosphate => a holo-[acyl-carrier protein] + LysoPA(14:0/0:0); catalyst: glycerol-3-phosphate acyltransferase
2. LysoPA(14:0/0:0) + Pentadecanoyl-CoA => Coenzyme A + PA(14:0/15:0); catalyst: 1-Acyl-sn-glycerol-3-phosphate acyltransferase
3. PA(14:0/15:0) + Hydrogen Ion + Cytidine triphosphate => Pyrophosphate + CDP-DG(14:0/15:0); catalyst: Phosphatidate cytidylyltransferase
4. CDP-DG(14:0/15:0) + Glycerol 3-phosphate => PGP(14:0/15:0) + Hydrogen Ion + Cytidine monophosphate; catalyst: CDP-diacylglycerol--glycerol-3-phosphate 3-phosphatidyltransferase
5. Tetradecanoyl-CoA  + Glycerol 3-phosphate => Coenzyme A + LysoPA(14:0/0:0); catalyst: Glycerol-3-phosphate acyltransferase, glycerol-3-phosphate acyltransferase